Lactobacillus rhamnosus DSM 14870 (Tjmoutinho/Lactobacillus): Retinol metabolism
Organism: Lacticaseibacillus rhamnosus
4 reactions and 3 genes.
The model file names no subsystems; reactions are grouped by the subsystem or pathway that their identifiers have in BiGG, VMH, KEGG or MetaCyc, so a group may be only a fragment of its pathway.

reaction | equation | compartment | EC | gene rule | PMID
Palmitoyl-CoA:retinol O-acyltransferase | Palmitoyl-CoA + Retinol ⇌ CoA + Retinol palmitate | cytosol | 2.3.1.76 | 1380361_._3_._peg_._2700 | -
Acyl-CoA:retinol O-acyltransferase | Retinol + Acyl-CoA ⇌ CoA + H+ + Retinyl ester | cytosol | 2.3.1.76 | 1380361_._3_._peg_._2700 | -
Retinol:NAD+ oxidoreductase | NAD + Retinol ⇌ NADH + H+ + Retinal | cytosol | 1.1.1.1, 1.1.1.105 | 1380361_._3_._peg_._1462 or 1380361_._3_._peg_._2513 | -
Palmitoyl-CoA:retinol O-acyltransferase | Palmitoyl-CoA + 11-cis-Retinol ⇌ CoA + 11-cis-Retinyl palmitate | cytosol | 2.3.1.76 | 1380361_._3_._peg_._2700 | -

Genes: 1380361_._3_._peg_._2700, 1380361_._3_._peg_._1462, 1380361_._3_._peg_._2513